KBase model GCF_000022965.1: Citrate cycle (TCA cycle)
Organism: Bifidobacterium animalis subsp. lactis DSM 10140
6 reactions and 5 genes.
The model file names no subsystems; reactions are grouped by the subsystem or pathway that their identifiers have in BiGG, VMH, KEGG or MetaCyc, so a group may be only a fragment of its pathway.

1. Succinate:CoA ligase (ADP-forming), EC 6.2.1.5
   ATP + CoA + Succinate <=> ADP + Phosphate + Succinyl-CoA  (cytosol)
   Genes: sucD [BALAT_RS04020] and sucC [BALAT_RS04025]

2. Isocitrate:NADP+ oxidoreductase (decarboxylating), EC 1.1.1.42
   NADP + Isocitrate <=> NADPH + H+ + Oxalosuccinate  (cytosol)
   Genes: BALAT_RS03790

3. oxalosuccinate carboxy-lyase (2-oxoglutarate-forming), EC 1.1.1.42, 4.1.1.-
   H+ + Oxalosuccinate => CO2 + 2-Oxoglutarate  (cytosol)
   Genes: BALAT_RS03790

4. isocitrate hydro-lyase (cis-aconitate-forming), EC 4.2.1.3
   Isocitrate <=> H2O + cis-Aconitate  (cytosol)
   Genes: acnA [BALAT_RS05610]

5. citrate hydro-lyase (cis-aconitate-forming), EC 4.2.1.3, 4.2.1.4
   Citrate <=> H2O + cis-Aconitate  (cytosol)
   Genes: acnA [BALAT_RS05610]

6. acetyl-CoA:oxaloacetate C-acetyltransferase (thioester-hydrolysing), EC 2.3.3.1, 2.3.3.16, 2.3.3.3
   H2O + Acetyl-CoA + Oxaloacetate => CoA + H+ + Citrate  (cytosol)
   Genes: BALAT_RS02680